Cardiolipin Biosynthesis CL(22:5(4Z,7Z,10Z,13Z,16Z)/18:2(9Z,12Z)/20:5(5Z,8Z,11Z,14Z,17Z)/18:4(6Z,9Z,12Z,15Z)) (SMP0243372)

Organism: Homo sapiens
Category: Metabolite Pathway / Metabolic

Reactions among these elements
1. Dihydroxyacetone phosphate + NADH => Glycerol 3-phosphate + NAD; catalyst: Glycerol-3-phosphate dehydrogenase [NAD(+)], cytoplasmic (GPD1)
2. Osbondoyl-CoA + Glycerol 3-phosphate => Coenzyme A + LysoPA(22:5(4Z,7Z,10Z,13Z,16Z)/0:0); catalyst: Glycerol-3-phosphate acyltransferase (GPAM)
3. LysoPA(22:5(4Z,7Z,10Z,13Z,16Z)/0:0) + Linoleoyl-CoA => PA(22:5(4Z,7Z,10Z,13Z,16Z)/18:2(9Z,12Z)) + Coenzyme A; catalyst: 1-Acyl-sn-glycerol-3-phosphate acyltransferase epsilon (AGPAT5)
4. Cytidine triphosphate + PA(22:5(4Z,7Z,10Z,13Z,16Z)/18:2(9Z,12Z)) => Pyrophosphate + CDP-DG(22:5(4Z,7Z,10Z,13Z,16Z)/18:2(9Z,12Z)); catalyst: Phosphatidate cytidylyltransferase 2 (CDS2)
5. CDP-DG(22:5(4Z,7Z,10Z,13Z,16Z)/18:2(9Z,12Z)) + Glycerol 3-phosphate => PGP(22:5(4Z,7Z,10Z,13Z,16Z)/18:2(9Z,12Z)) + Cytidine monophosphate; catalyst: CDP-diacylglycerol--glycerol-3-phosphate 3-phosphatidyltransferase, mitochondrial (PGS1)

Proteins
Glycerol-3-phosphate dehydrogenase [NAD(+)], cytoplasmic (GPD1, P21695); 1-Acyl-sn-glycerol-3-phosphate acyltransferase epsilon (AGPAT5, Q9NUQ2); Phosphatidate cytidylyltransferase 2 (CDS2, O95674); CDP-diacylglycerol--glycerol-3-phosphate 3-phosphatidyltransferase, mitochondrial (PGS1, Q32NB8); Phosphatidylglycerophosphatase and protein-tyrosine phosphatase 1 (PTPMT1, Q8WUK0); Cardiolipin synthase (CRLS1, Q9UJA2); Glycerol-3-phosphate acyltransferase

Genes in the diagram
GPAM

Metabolites
CDP-DG(22:5(4Z,7Z,10Z,13Z,16Z)/18:2(9Z,12Z)); Coenzyme A; Cytidine monophosphate; Cytidine triphosphate; Dihydroxyacetone phosphate; Glycerol 3-phosphate; Hydrogen Ion; Linoleoyl-CoA; LysoPA(22:5(4Z,7Z,10Z,13Z,16Z)/0:0); NAD; NADH; Osbondoyl-CoA; PA(22:5(4Z,7Z,10Z,13Z,16Z)/18:2(9Z,12Z)); PG(16:0/16:0); PGP(22:5(4Z,7Z,10Z,13Z,16Z)/18:2(9Z,12Z)); Phosphate; Pyrophosphate; Water

Description
Cardiolipin (CL) is an important component of the inner mitochondrial membrane where it constitutes about 20% of the total lipid composition. It is essential for the optimal function of numerous enzymes that are involved in mitochondrial energy metabolism (Wikipedia). Cardiolipin biosynthesis occurs mainly in the mitochondria, but there also exists an alternative synthesis route for CDP-diacylglycerol that takes place in the endoplasmic reticulum. This second route may supplement this pathway. All membrane-localized enzymes are coloured dark green in the image. First, dihydroxyacetone phosphate (or glycerone phosphate) from glycolysis is used by the cytosolic enzyme glycerol-3-phosphate dehydrogenase [NAD(+)] to synthesize sn-glycerol 3-phosphate. Second, the mitochondrial outer membrane enzyme glycerol-3-phosphate acyltransferase esterifies an acyl-group to the sn-1 position of sn-glycerol 3-phosphate to form 1-acyl-sn-glycerol 3-phosphate (lysophosphatidic acid or LPA). Third, the enzyme 1-acyl-sn-glycerol-3-phosphate acyltransferase converts LPA into phosphatidic acid (PA or 1,2-diacyl-sn-glycerol 3-phosphate) by esterifying an acyl-group to the sn-2 position of the glycerol backbone. PA is then transferred to the inner mitochondrial membrane to continue cardiolipin synthesis. Fourth, magnesium-dependent phosphatidate cytidylyltransferase catalyzes the conversion of PA into CDP-diacylglycerol. Fifth, CDP-diacylglycerol--glycerol-3-phosphate 3-phosphatidyltransferase synthesizes phosphatidylglycerophosphate (PGP). Sixth, phosphatidylglycerophosphatase and protein-tyrosine phosphatase dephosphorylates PGP to form phosphatidylglycerol (PG). Last, cardiolipin synthase catalyzes the synthesis of cardiolipin by transferring a phosphatidyl group from a second CDP-diacylglycerol to PG. It requires a divalent metal cation cofactor.

References
PMID 16678169, PMID 21173190, PMID 22409430, PMID 18238778, PMID 16460752, PMID 24549054, PMID 7772607, PMID 14702039, PMID 17974005